Transport [erm, vm] in Saccharomyces cerevisiae S288C
Subsystem of Model Exported from COBRA Toolbox (hongzhonglu/yeast_GEM_multi_omics_analysis), a genome-scale metabolic model of Saccharomyces cerevisiae S288C. It holds 40 reactions.

1. phosphatidate (1-16:0, 2-16:1) transport, ER membrane-vacuolar membrane (r_3829)
   phosphatidate (1-16:0, 2-16:1) (s_2954) <=> phosphatidate (1-16:0, 2-16:1) (s_2975)  (cytoplasm)

2. phosphatidate (1-16:1, 2-16:1) transport, ER membrane-vacuolar membrane (r_3830)
   phosphatidate (1-16:1, 2-16:1) (s_2956) <=> phosphatidate (1-16:1, 2-16:1) (s_2981)  (cytoplasm)

3. phosphatidate (1-18:0, 2-16:1) transport, ER membrane-vacuolar membrane (r_3831)
   phosphatidate (1-18:0, 2-16:1) (s_2958) <=> phosphatidate (1-18:0, 2-16:1) (s_2985)  (cytoplasm)

4. phosphatidate (1-18:1, 2-16:1) transport, ER membrane-vacuolar membrane (r_3832)
   phosphatidate (1-18:1, 2-16:1) (s_2960) <=> phosphatidate (1-18:1, 2-16:1) (s_2989)  (cytoplasm)

5. phosphatidate (1-16:0, 2-18:1) transport, ER membrane-vacuolar membrane (r_3833)
   phosphatidate (1-16:0, 2-18:1) (s_2955) <=> phosphatidate (1-16:0, 2-18:1) (s_2979)  (cytoplasm)

6. phosphatidate (1-16:1, 2-18:1) transport, ER membrane-vacuolar membrane (r_3834)
   phosphatidate (1-16:1, 2-18:1) (s_2957) <=> phosphatidate (1-16:1, 2-18:1) (s_2983)  (cytoplasm)

7. phosphatidate (1-18:0, 2-18:1) transport, ER membrane-vacuolar membrane (r_3835)
   phosphatidate (1-18:0, 2-18:1) (s_2959) <=> phosphatidate (1-18:0, 2-18:1) (s_2987)  (cytoplasm)

8. phosphatidate (1-18:1, 2-18:1) transport, ER membrane-vacuolar membrane (r_3836)
   phosphatidate (1-18:1, 2-18:1) (s_2961) <=> phosphatidate (1-18:1, 2-18:1) (s_2991)  (cytoplasm)

9. 1-phosphatidyl-1D-myo-inositol (1-16:0, 2-16:1) transport, ER membrane-vacuolar membrane (r_3837)
   1-phosphatidyl-1D-myo-inositol (1-16:0, 2-16:1) (s_3118) <=> 1-phosphatidyl-1D-myo-inositol (1-16:0, 2-16:1) (s_3340)  (cytoplasm)

10. 1-phosphatidyl-1D-myo-inositol (1-16:1, 2-16:1) transport, ER membrane-vacuolar membrane (r_3838)
   1-phosphatidyl-1D-myo-inositol (1-16:1, 2-16:1) (s_3119) <=> 1-phosphatidyl-1D-myo-inositol (1-16:1, 2-16:1) (s_3344)  (cytoplasm)

11. 1-phosphatidyl-1D-myo-inositol (1-18:0, 2-16:1) transport, ER membrane-vacuolar membrane (r_3839)
   1-phosphatidyl-1D-myo-inositol (1-18:0, 2-16:1) (s_3120) <=> 1-phosphatidyl-1D-myo-inositol (1-18:0, 2-16:1) (s_3346)  (cytoplasm)

12. 1-phosphatidyl-1D-myo-inositol (1-18:1, 2-16:1) transport, ER membrane-vacuolar membrane (r_3840)
   1-phosphatidyl-1D-myo-inositol (1-18:1, 2-16:1) (s_3121) <=> 1-phosphatidyl-1D-myo-inositol (1-18:1, 2-16:1) (s_3348)  (cytoplasm)

13. 1-phosphatidyl-1D-myo-inositol (1-16:0, 2-18:1) transport, ER membrane-vacuolar membrane (r_3841)
   1-phosphatidyl-1D-myo-inositol (1-16:0, 2-18:1) (s_3122) <=> 1-phosphatidyl-1D-myo-inositol (1-16:0, 2-18:1) (s_3350)  (cytoplasm)

14. 1-phosphatidyl-1D-myo-inositol (1-16:1, 2-18:1) transport, ER membrane-vacuolar membrane (r_3842)
   1-phosphatidyl-1D-myo-inositol (1-16:1, 2-18:1) (s_3123) <=> 1-phosphatidyl-1D-myo-inositol (1-16:1, 2-18:1) (s_3352)  (cytoplasm)

15. 1-phosphatidyl-1D-myo-inositol (1-18:0, 2-18:1) transport, ER membrane-vacuolar membrane (r_3843)
   1-phosphatidyl-1D-myo-inositol (1-18:0, 2-18:1) (s_3124) <=> 1-phosphatidyl-1D-myo-inositol (1-18:0, 2-18:1) (s_3354)  (cytoplasm)

16. 1-phosphatidyl-1D-myo-inositol (1-18:1, 2-18:1) transport, ER membrane-vacuolar membrane (r_3844)
   1-phosphatidyl-1D-myo-inositol (1-18:1, 2-18:1) (s_3125) <=> 1-phosphatidyl-1D-myo-inositol (1-18:1, 2-18:1) (s_3356)  (cytoplasm)

17. phosphatidyl-L-serine (1-16:0, 2-16:1) transport, ER membrane-vacuolar membrane (r_3845)
   phosphatidyl-L-serine (1-16:0, 2-16:1) (s_3109) <=> phosphatidyl-L-serine (1-16:0, 2-16:1) (s_3163)  (cytoplasm)

18. phosphatidyl-L-serine (1-16:1, 2-16:1) transport, ER membrane-vacuolar membrane (r_3846)
   phosphatidyl-L-serine (1-16:1, 2-16:1) (s_3110) <=> phosphatidyl-L-serine (1-16:1, 2-16:1) (s_3167)  (cytoplasm)

19. phosphatidyl-L-serine (1-18:0, 2-16:1) transport, ER membrane-vacuolar membrane (r_3847)
   phosphatidyl-L-serine (1-18:0, 2-16:1) (s_3111) <=> phosphatidyl-L-serine (1-18:0, 2-16:1) (s_3169)  (cytoplasm)

20. phosphatidyl-L-serine (1-18:1, 2-16:1) transport, ER membrane-vacuolar membrane (r_3848)
   phosphatidyl-L-serine (1-18:1, 2-16:1) (s_3112) <=> phosphatidyl-L-serine (1-18:1, 2-16:1) (s_3171)  (cytoplasm)

21. phosphatidyl-L-serine (1-16:0, 2-18:1) transport, ER membrane-vacuolar membrane (r_3849)
   phosphatidyl-L-serine (1-16:0, 2-18:1) (s_3113) <=> phosphatidyl-L-serine (1-16:0, 2-18:1) (s_3173)  (cytoplasm)

22. phosphatidyl-L-serine (1-16:1, 2-18:1) transport, ER membrane-vacuolar membrane (r_3850)
   phosphatidyl-L-serine (1-16:1, 2-18:1) (s_3114) <=> phosphatidyl-L-serine (1-16:1, 2-18:1) (s_3175)  (cytoplasm)

23. phosphatidyl-L-serine (1-18:0, 2-18:1) transport, ER membrane-vacuolar membrane (r_3851)
   phosphatidyl-L-serine (1-18:0, 2-18:1) (s_3115) <=> phosphatidyl-L-serine (1-18:0, 2-18:1) (s_3177)  (cytoplasm)

24. phosphatidyl-L-serine (1-18:1, 2-18:1) transport, ER membrane-vacuolar membrane (r_3852)
   phosphatidyl-L-serine (1-18:1, 2-18:1) (s_3116) <=> phosphatidyl-L-serine (1-18:1, 2-18:1) (s_3179)  (cytoplasm)

25. phosphatidylethanolamine (1-16:0, 2-16:1) transport, vacuolar membrane-ER membrane (r_3853)
   phosphatidylethanolamine (1-16:0, 2-16:1) (s_3166) <=> phosphatidylethanolamine (1-16:0, 2-16:1) (s_3181)  (cytoplasm)

26. phosphatidylethanolamine (1-16:1, 2-16:1) transport, vacuolar membrane-ER membrane (r_3854)
   phosphatidylethanolamine (1-16:1, 2-16:1) (s_3168) <=> phosphatidylethanolamine (1-16:1, 2-16:1) (s_3185)  (cytoplasm)

27. phosphatidylethanolamine (1-18:0, 2-16:1) transport, vacuolar membrane-ER membrane (r_3855)
   phosphatidylethanolamine (1-18:0, 2-16:1) (s_3170) <=> phosphatidylethanolamine (1-18:0, 2-16:1) (s_3187)  (cytoplasm)

28. phosphatidylethanolamine (1-18:1, 2-16:1) transport, vacuolar membrane-ER membrane (r_3856)
   phosphatidylethanolamine (1-18:1, 2-16:1) (s_3172) <=> phosphatidylethanolamine (1-18:1, 2-16:1) (s_3189)  (cytoplasm)

29. phosphatidylethanolamine (1-16:0, 2-18:1) transport, vacuolar membrane-ER membrane (r_3857)
   phosphatidylethanolamine (1-16:0, 2-18:1) (s_3174) <=> phosphatidylethanolamine (1-16:0, 2-18:1) (s_3191)  (cytoplasm)

30. phosphatidylethanolamine (1-16:1, 2-18:1) transport, vacuolar membrane-ER membrane (r_3858)
   phosphatidylethanolamine (1-16:1, 2-18:1) (s_3176) <=> phosphatidylethanolamine (1-16:1, 2-18:1) (s_3193)  (cytoplasm)

31. phosphatidylethanolamine (1-18:0, 2-18:1) transport, vacuolar membrane-ER membrane (r_3859)
   phosphatidylethanolamine (1-18:0, 2-18:1) (s_3178) <=> phosphatidylethanolamine (1-18:0, 2-18:1) (s_3195)  (cytoplasm)

32. phosphatidylethanolamine (1-18:1, 2-18:1) transport, vacuolar membrane-ER membrane (r_3860)
   phosphatidylethanolamine (1-18:1, 2-18:1) (s_3180) <=> phosphatidylethanolamine (1-18:1, 2-18:1) (s_3197)  (cytoplasm)

33. 1-phosphatidyl-1D-myo-inositol 3-phosphate (1-16:0, 2-16:1) transport, vacuolar membrane-ER membrane (r_3861)
   1-phosphatidyl-1D-myo-inositol 3-phosphate (1-16:0, 2-16:1) (s_3392) <=> 1-phosphatidyl-1D-myo-inositol 3-phosphate (1-16:0, 2-16:1) (s_3560)  (cytoplasm)

34. 1-phosphatidyl-1D-myo-inositol 3-phosphate (1-16:1, 2-16:1) transport, vacuolar membrane-ER membrane (r_3862)
   1-phosphatidyl-1D-myo-inositol 3-phosphate (1-16:1, 2-16:1) (s_3393) <=> 1-phosphatidyl-1D-myo-inositol 3-phosphate (1-16:1, 2-16:1) (s_3561)  (cytoplasm)

35. 1-phosphatidyl-1D-myo-inositol 3-phosphate (1-18:0, 2-16:1) transport, vacuolar membrane-ER membrane (r_3863)
   1-phosphatidyl-1D-myo-inositol 3-phosphate (1-18:0, 2-16:1) (s_3394) <=> 1-phosphatidyl-1D-myo-inositol 3-phosphate (1-18:0, 2-16:1) (s_3562)  (cytoplasm)

36. 1-phosphatidyl-1D-myo-inositol 3-phosphate (1-18:1, 2-16:1) transport, vacuolar membrane-ER membrane (r_3864)
   1-phosphatidyl-1D-myo-inositol 3-phosphate (1-18:1, 2-16:1) (s_3395) <=> 1-phosphatidyl-1D-myo-inositol 3-phosphate (1-18:1, 2-16:1) (s_3563)  (cytoplasm)

37. 1-phosphatidyl-1D-myo-inositol 3-phosphate (1-16:0, 2-18:1) transport, vacuolar membrane-ER membrane (r_3865)
   1-phosphatidyl-1D-myo-inositol 3-phosphate (1-16:0, 2-18:1) (s_3396) <=> 1-phosphatidyl-1D-myo-inositol 3-phosphate (1-16:0, 2-18:1) (s_3564)  (cytoplasm)

38. 1-phosphatidyl-1D-myo-inositol 3-phosphate (1-16:1, 2-18:1) transport, vacuolar membrane-ER membrane (r_3866)
   1-phosphatidyl-1D-myo-inositol 3-phosphate (1-16:1, 2-18:1) (s_3397) <=> 1-phosphatidyl-1D-myo-inositol 3-phosphate (1-16:1, 2-18:1) (s_3565)  (cytoplasm)

39. 1-phosphatidyl-1D-myo-inositol 3-phosphate (1-18:0, 2-18:1) transport, vacuolar membrane-ER membrane (r_3867)
   1-phosphatidyl-1D-myo-inositol 3-phosphate (1-18:0, 2-18:1) (s_3398) <=> 1-phosphatidyl-1D-myo-inositol 3-phosphate (1-18:0, 2-18:1) (s_3566)  (cytoplasm)

40. 1-phosphatidyl-1D-myo-inositol 3-phosphate (1-18:1, 2-18:1) transport, vacuolar membrane-ER membrane (r_3868)
   1-phosphatidyl-1D-myo-inositol 3-phosphate (1-18:1, 2-18:1) (s_3399) <=> 1-phosphatidyl-1D-myo-inositol 3-phosphate (1-18:1, 2-18:1) (s_3567)  (cytoplasm)